GCF_900116735.1 (pascalaldo/bigg_models_data): Valine, leucine, and isoleucine metabolism
Organism: an organism or community that the file does not name
17 reactions and 15 genes.
The model file names no subsystems; reactions are grouped by the subsystem or pathway that their identifiers have in BiGG, VMH, KEGG or MetaCyc, so a group may be only a fragment of its pathway.

- (R)-2,3-Dihydroxy-3-methylbutanoate => 3-Methyl-2-oxobutanoate + H2O in the cytosol. Dihydroxy-acid dehydratase (2,3-dihydroxy-3-methylbutanoate) (EC 4.2.1.9), encoded by CLOINNGCF_900116735_13160.
- 3-Methyl-2-oxobutanoate + Acetyl-CoA + H2O => 3-Carboxy-3-hydroxy-4-methylpentanoate + CoA + H+ in the cytosol. 2-isopropylmalate synthase (EC 2.3.3.13), encoded by CLOINNGCF_900116735_09005.
- 2-Isopropylmaleate + H2O <=> 3-Carboxy-3-hydroxy-4-methylpentanoate in the cytosol. 2-isopropylmalate hydratase (EC 4.2.1.33), encoded by CLOINNGCF_900116735_08995 and CLOINNGCF_900116735_09000.
- 2-Oxoglutarate + L-Valine <=> 3-Methyl-2-oxobutanoate + L-Glutamate in the cytosol. Valine transaminase (EC 2.6.1.42, 2.6.1.6), encoded by CLOINNGCF_900116735_13855.
- 3-Methyl-2-oxobutanoate + L-Alanine <=> Pyruvate + L-Valine in the cytosol. Valine-pyruvate aminotransferase (EC 2.6.1.66), encoded by CLOINNGCF_900116735_13100.
- 2-Oxobutanoate + H+ + Pyruvate => (S)-2-Aceto-2-hydroxybutanoate + CO2 in the cytosol. 2-aceto-2-hydroxybutanoate synthase (EC 2.2.1.6), encoded by CLOINNGCF_900116735_13175 or CLOINNGCF_900116735_17435 or CLOINNGCF_900116735_17440 or (CLOINNGCF_900116735_13175 and CLOINNGCF_900116735_17435) or (CLOINNGCF_900116735_17435 and CLOINNGCF_900116735_17440).
- (S)-2-Aceto-2-hydroxybutanoate + H+ + NADPH <=> (R)-2,3-Dihydroxy-3-methylpentanoate + NADP+ in the cytosol. Ketol-acid reductoisomerase (2-Acetolactate) (EC 1.1.1.86), encoded by CLOINNGCF_900116735_13165.
- (R)-2,3-Dihydroxy-3-methylpentanoate => (S)-3-Methyl-2-oxopentanoate + H2O in the cytosol. Dihydroxy-acid dehydratase (2,3-dihydroxy-3-methylpentanoate) (EC 4.2.1.9), encoded by CLOINNGCF_900116735_13160.
- 2-Oxoglutarate + L-Isoleucine <=> (S)-3-Methyl-2-oxopentanoate + L-Glutamate in the cytosol. Isoleucine transaminase (EC 2.6.1.42), encoded by CLOINNGCF_900116735_13855.
- 2-Oxoglutarate + L-Leucine <=> 4-Methyl-2-oxopentanoate + L-Glutamate in the cytosol. Leucine transaminase (EC 2.6.1.42, 2.6.1.6, 2.6.1.67), encoded by CLOINNGCF_900116735_13855.
- H+ + 2 Pyruvate => (S)-2-Acetolactate + CO2 in the cytosol. Acetolactate synthase (EC 2.2.1.6), encoded by CLOINNGCF_900116735_13175 or CLOINNGCF_900116735_17435 or CLOINNGCF_900116735_17440 or (CLOINNGCF_900116735_17435 and CLOINNGCF_900116735_17440).
- (R)-2,3-Dihydroxy-3-methylbutanoate + NADP+ <=> (S)-2-Acetolactate + H+ + NADPH in the cytosol. Ketol-acid reductoisomerase (2,3-dihydroxy-3-methylbutanoate) (EC 1.1.1.383, 1.1.1.86), encoded by CLOINNGCF_900116735_13165.
- 3-Carboxy-2-hydroxy-4-methylpentanoate + NAD+ => 3-Carboxy-4-methyl-2-oxopentanoate + H+ + NADH in the cytosol. 3-isopropylmalate dehydrogenase (EC 1.1.1.85), encoded by CLOINNGCF_900116735_00545 or CLOINNGCF_900116735_08990.
- 3-Carboxy-4-methyl-2-oxopentanoate + H+ => 4-Methyl-2-oxopentanoate + CO2 in the cytosol. 2-Oxo-4-methyl-3-carboxypentanoate decarboxylation (EC 1.1.1.85), encoded by CLOINNGCF_900116735_00545 or CLOINNGCF_900116735_08990 (can also be spontaneous).
- 3-Carboxy-2-hydroxy-4-methylpentanoate <=> 2-Isopropylmaleate + H2O in the cytosol. 3-isopropylmalate dehydratase (EC 4.2.1.33), encoded by CLOINNGCF_900116735_08995 and CLOINNGCF_900116735_09000.
- FAD + 2-methylbutanoyl-CoA => Trans-2-Methylbut-2-enoyl-CoA + FADH2 + 4 H+ in the cytosol. MB2CFO, encoded by CLOINNGCF_900116735_21470.
- L-Threonine => 2-Oxobutanoate + Ammonium in the cytosol. L-threonine deaminase (EC 4.3.1.19), encoded by CLOINNGCF_900116735_01280 or CLOINNGCF_900116735_13180.

Genes: CLOINNGCF_900116735_13175, CLOINNGCF_900116735_17435, CLOINNGCF_900116735_17440, CLOINNGCF_900116735_13160, CLOINNGCF_900116735_13855, CLOINNGCF_900116735_00545, CLOINNGCF_900116735_08990, CLOINNGCF_900116735_08995, CLOINNGCF_900116735_09000, CLOINNGCF_900116735_09005, CLOINNGCF_900116735_13165, CLOINNGCF_900116735_21470, CLOINNGCF_900116735_01280, CLOINNGCF_900116735_13180, CLOINNGCF_900116735_13100